Phenylalanine, tyrosine and tryptophan biosynthesis in an organism or community that the file does not name
Subsystem of v1 (niazchebuet/mazie_CH), a genome-scale metabolic model of an organism or community that the file does not name. It holds 6 reactions and 5 genes.
The model file names no subsystems; reactions are grouped by the subsystem or pathway that their identifiers have in BiGG, VMH, KEGG or MetaCyc, so a group may be only a fragment of its pathway.

1. Dihydroxy acid dehydratase, EC 4.2.1.9
   (R)-2,3-Dihydroxy-3-methylbutanoate (mitochondrial) → Water (mitochondrial) + 2-Oxoisovalerate (mitochondrial)  (mitochondria)
   Genes: 224260

2. Dihydroxy acid dehydratase, EC 4.2.1.9
   (R)-2,3-Dihydroxy-3-methylpentanoate (mitochondrial) → (S)-3-Methyl-2-oxopentanoate; 3-Methyl-2-oxovaleric acid + Water (mitochondrial)  (mitochondria)

3. 3-phosphoshikimate-1-carboxyvinyltransferase, EC 2.5.1.19
   Phosphoenolpyruvate + Shikimate 3-phosphate → 5-O-(1-Carboxyvinyl)-3-phosphoshikimate + Orthophosphate  (cytoplasm)
   Genes: 196108

4. Prephenate dehydratase, EC 4.2.1.51
   Prephenate → CO2 + H2O + Phenylpyruvate  (cytoplasm)
   Genes: 220386

5. Anthranilate synthase (trpC), EC 4.1.3.27
   Chorismate + L-Glutamine → Anthranilate + L-Glutamate + Pyruvate  (cytoplasm)
   Genes: 398769 or 206265

6. N-(5'-phosphoribosyl)-anthranilate isomerase (trpC), EC 5.3.1.24
   N-(5-Phospho-D-ribosyl)anthranilate ⇌ 1-(2-Carboxyphenylamino)-1-deoxy-D-ribulose 5-phosphate  (cytoplasm)

Genes: 224260, 196108, 220386, 398769, 206265